One subsystem of Lactobacillus kunkeei strain LAla (Tjmoutinho/Lactobacillus), a genome-scale metabolic model of Apilactobacillus kunkeei: 9 reactions and 9 genes.
The model file names no subsystems; reactions are grouped by the subsystem or pathway that their identifiers have in BiGG, VMH, KEGG or MetaCyc, so a group may be only a fragment of its pathway.

1. ATP:(R)-mevalonate 5-phosphotransferase, EC 2.7.1.36
   ATP + Mevalonic acid ⇌ ADP + H+ + 5-phosphomevalonate  (cytosol)
   Genes: 148814_._9_._peg_._672 or (148814_._9_._peg_._1386 or 148814_._9_._peg_._150)

2. ATP:(R)-5-phosphomevalonate phosphotransferase, EC 2.7.4.2
   ATP + H+ + 5-phosphomevalonate ⇌ ADP + 5-diphosphomevalonate  (cytosol)
   Genes: 148814_._9_._peg_._674

3. ATP:(R)-5-diphosphomevalonate carboxy-lyase (adding ATP; isopentenyl-diphosphate-forming), EC 4.1.1.33
   ATP + 5-diphosphomevalonate → ADP + Phosphate + CO2 + Isopentenyldiphosphate  (cytosol)
   Genes: 148814_._9_._peg_._673

4. Isopentenyl-diphosphate delta3-delta2-isomerase, EC 5.3.3.2
   Isopentenyldiphosphate ⇌ DMAPP  (cytosol)
   Genes: 148814_._9_._peg_._675

5. Dimethylallyl-diphosphate:isopentenyl-diphosphate, EC 2.5.1.1
   Isopentenyldiphosphate + DMAPP → PPi + H+ + Geranyldiphosphate  (cytosol)
   Genes: 148814_._9_._peg_._715

6. Geranyl-diphosphate:isopentenyl-diphosphate geranyltrans-transferase, EC 2.5.1.10
   Isopentenyldiphosphate + Geranyldiphosphate → PPi + H+ + Farnesyldiphosphate  (cytosol)
   Genes: 148814_._9_._peg_._715 or 148814_._9_._peg_._715

7. Undecaprenyl diphosphate synthase, EC 2.5.1.31
   8 Isopentenyldiphosphate + Farnesyldiphosphate ⇌ 8 PPi + 8 H+ + Bactoprenyl diphosphate  (cytosol)
   Genes: 148814_._9_._peg_._833

8. (2E,6E)-farnesyl-diphosphate:isopentenyl-diphosphate farnesyltranstransferase (adding 3 isopentenyl units), EC 2.5.1.83
   3 Isopentenyldiphosphate + Farnesyldiphosphate → 3 PPi + 3 H+ + all-trans-Hexaprenyl diphosphate  (cytosol)

9. (R)-Mevalonate:NAD+ oxidoreductase (CoA-acetylating), EC 1.1.1.88
   2 NAD + CoA + Mevalonic acid ⇌ 2 NADH + 2 H+ + HMG-CoA  (cytosol)
   Genes: 148814_._9_._peg_._303

Genes: 148814_._9_._peg_._675, 148814_._9_._peg_._673, 148814_._9_._peg_._672, 148814_._9_._peg_._1386, 148814_._9_._peg_._150, 148814_._9_._peg_._303, 148814_._9_._peg_._715, 148814_._9_._peg_._674, 148814_._9_._peg_._833

Subsystem: Terpenoid backbone biosynthesis